Cardiolipin Biosynthesis CL(i-12:0/a-17:0/18:0/20:0) (SMP0366844)

Organism: Homo sapiens
Category: Metabolite Pathway / Metabolic

Reactions among these elements
1. Dihydroxyacetone phosphate + NADH => Glycerol 3-phosphate + NAD; catalysed by Glycerol-3-phosphate dehydrogenase [NAD(+)], cytoplasmic (GPD1)
2. Isododecanoyl-CoA + Glycerol 3-phosphate => Coenzyme A + LysoPA(i-12:0/0:0); catalysed by Glycerol-3-phosphate acyltransferase (GPAM)
3. LysoPA(i-12:0/0:0) + Anteisoheptadecanoyl-CoA => PA(i-12:0/a-17:0) + Coenzyme A; catalysed by 1-Acyl-sn-glycerol-3-phosphate acyltransferase epsilon (AGPAT5)
4. Cytidine triphosphate + PA(i-12:0/a-17:0) => Pyrophosphate + CDP-DG(i-12:0/a-17:0); catalysed by Phosphatidate cytidylyltransferase 2 (CDS2)
5. CDP-DG(i-12:0/a-17:0) + Glycerol 3-phosphate => PGP(i-12:0/a-17:0) + Cytidine monophosphate; catalysed by CDP-diacylglycerol--glycerol-3-phosphate 3-phosphatidyltransferase, mitochondrial (PGS1)

Proteins
Glycerol-3-phosphate dehydrogenase [NAD(+)], cytoplasmic (GPD1, P21695); 1-Acyl-sn-glycerol-3-phosphate acyltransferase epsilon (AGPAT5, Q9NUQ2); Phosphatidate cytidylyltransferase 2 (CDS2, O95674); CDP-diacylglycerol--glycerol-3-phosphate 3-phosphatidyltransferase, mitochondrial (PGS1, Q32NB8); Phosphatidylglycerophosphatase and protein-tyrosine phosphatase 1 (PTPMT1, Q8WUK0); Cardiolipin synthase (CRLS1, Q9UJA2); Glycerol-3-phosphate acyltransferase

Genes in the diagram
GPAM

Metabolites
Anteisoheptadecanoyl-CoA; CDP-DG(18:0/20:0); CDP-DG(i-12:0/a-17:0); Coenzyme A; Cytidine monophosphate; Cytidine triphosphate; Dihydroxyacetone phosphate; Glycerol 3-phosphate; Hydrogen Ion; Isododecanoyl-CoA; LysoPA(i-12:0/0:0); NAD; NADH; PA(i-12:0/a-17:0); PG(16:0/16:0); PGP(i-12:0/a-17:0); Phosphate; Pyrophosphate; Water

Description
Cardiolipin (CL) is an important component of the inner mitochondrial membrane where it constitutes about 20% of the total lipid composition. It is essential for the optimal function of numerous enzymes that are involved in mitochondrial energy metabolism (Wikipedia). Cardiolipin biosynthesis occurs mainly in the mitochondria, but there also exists an alternative synthesis route for CDP-diacylglycerol that takes place in the endoplasmic reticulum. This second route may supplement this pathway. All membrane-localized enzymes are coloured dark green in the image. First, dihydroxyacetone phosphate (or glycerone phosphate) from glycolysis is used by the cytosolic enzyme glycerol-3-phosphate dehydrogenase [NAD(+)] to synthesize sn-glycerol 3-phosphate. Second, the mitochondrial outer membrane enzyme glycerol-3-phosphate acyltransferase esterifies an acyl-group to the sn-1 position of sn-glycerol 3-phosphate to form 1-acyl-sn-glycerol 3-phosphate (lysophosphatidic acid or LPA). Third, the enzyme 1-acyl-sn-glycerol-3-phosphate acyltransferase converts LPA into phosphatidic acid (PA or 1,2-diacyl-sn-glycerol 3-phosphate) by esterifying an acyl-group to the sn-2 position of the glycerol backbone. PA is then transferred to the inner mitochondrial membrane to continue cardiolipin synthesis. Fourth, magnesium-dependent phosphatidate cytidylyltransferase catalyzes the conversion of PA into CDP-diacylglycerol. Fifth, CDP-diacylglycerol--glycerol-3-phosphate 3-phosphatidyltransferase synthesizes phosphatidylglycerophosphate (PGP). Sixth, phosphatidylglycerophosphatase and protein-tyrosine phosphatase dephosphorylates PGP to form phosphatidylglycerol (PG). Last, cardiolipin synthase catalyzes the synthesis of cardiolipin by transferring a phosphatidyl group from a second CDP-diacylglycerol to PG. It requires a divalent metal cation cofactor.

References
PMID 16678169, PMID 21173190, PMID 22409430, PMID 18238778, PMID 16460752, PMID 24549054, PMID 7772607, PMID 14702039, PMID 17974005